# Carbon metabolism - Legionella fallonii
KEGG pathway lfa01200
Organism: Legionella fallonii (Prokaryotes > Bacteria > other Gammaproteobacteria > Legionella)
Genes are placed on KEGG's reference pathway by orthology. The organism may not use every step.
Class: Pathway map

Carbon metabolism is the most basic aspect of life. This map presents an overall view of central carbon metabolism, where the number of carbons is shown for each compound denoted by a circle, excluding a cofactor (CoA, CoM, THF, or THMPT) that is replaced by an asterisk. The map contains carbon utilization pathways of glycolysis (map00010), pentose phosphate pathway (map00030), and citrate cycle (map00020), and six known carbon fixation pathways (map00710 and map00720) as well as some pathways of methane metabolism (map00680). The six carbon fixation pathways are: (1) reductive pentose phosphate cycle (Calvin cycle) in plants and cyanobacteria that perform oxygenic photosynthesis, (2) reductive citrate cycle in photosynthetic green sulfur bacteria and some chemolithoautotrophs, (3) 3-hydroxypropionate bi-cycle in photosynthetic green nonsulfur bacteria, two variants of 4-hydroxybutyrate pathways in Crenarchaeota called (4) hydroxypropionate-hydroxybutyrate cycle and (5) dicarboxylate-hydroxybutyrate cycle, and (6) reductive acetyl-CoA pathway in methanogenic bacteria.

Glycolysis (Embden-Meyerhof pathway), glucose => pyruvate (module M00001, complete in this genome):
(1) alpha-D-Glucose => alpha-D-Glucose 6-phosphate. ATP + alpha-D-Glucose <=> ADP + alpha-D-Glucose 6-phosphate (R01786, EC 2.7.1.2). Catalysed by glucokinase: glk (LFA_2693).
(2) alpha-D-Glucose 6-phosphate <=> D-Fructose 6-phosphate (R13199, EC 5.3.1.9). Catalysed by glucose-6-phosphate isomerase: pgi (LFA_0809), pgi (LFA_3357).
(3) D-Fructose 6-phosphate => D-Fructose 1,6-bisphosphate. ATP + D-Fructose 6-phosphate <=> ADP + D-Fructose 1,6-bisphosphate (R00756, EC 2.7.1.11). Catalysed by ATP-dependent phosphofructokinase / diphosphate-dependent phosphofructokinase: LFA_0734.
(4) D-Fructose 1,6-bisphosphate <=> Glycerone phosphate + D-Glyceraldehyde 3-phosphate (R01068, EC 4.1.2.13). Catalysed by fructose-bisphosphate aldolase, class I: LFA_2653.
(5) Glycerone phosphate <=> D-Glyceraldehyde 3-phosphate. D-Glyceraldehyde 3-phosphate <=> Glycerone phosphate (R01015, EC 5.3.1.1). Catalysed by triosephosphate isomerase (TIM): tpi (LFA_3499).
(6) D-Glyceraldehyde 3-phosphate <=> 3-Phospho-D-glyceroyl phosphate. D-Glyceraldehyde 3-phosphate + Orthophosphate + NAD+ <=> 3-Phospho-D-glyceroyl phosphate + NADH + H+ (R01061, EC 1.2.1.12). Catalysed by glyceraldehyde 3-phosphate dehydrogenase (phosphorylating): epd (LFA_0198).
(7) 3-Phospho-D-glyceroyl phosphate <=> 3-Phospho-D-glycerate. ATP + 3-Phospho-D-glycerate <=> ADP + 3-Phospho-D-glyceroyl phosphate (R01512, EC 2.7.2.3). Catalysed by phosphoglycerate kinase: pgk (LFA_0197).
(8) 3-Phospho-D-glycerate <=> 2-Phospho-D-glycerate. 2-Phospho-D-glycerate <=> 3-Phospho-D-glycerate (R01518, EC 5.4.2.12). Catalysed by 2,3-bisphosphoglycerate-independent phosphoglycerate mutase: gpmI (LFA_2630).
(9) 2-Phospho-D-glycerate <=> Phosphoenolpyruvate. 2-Phospho-D-glycerate <=> Phosphoenolpyruvate + H2O (R00658, EC 4.2.1.11). Catalysed by enolase 1/2/3: eno (LFA_2242).
(10) Phosphoenolpyruvate => Pyruvate. ATP + Pyruvate <=> ADP + Phosphoenolpyruvate (R00200, EC 2.7.1.40). Catalysed by pyruvate kinase: pykA (LFA_0196).

Citrate cycle (TCA cycle, Krebs cycle) (module M00009, complete in this genome):
(1) Acetyl-CoA + Oxaloacetate <=> Citrate. Citrate + CoA <=> Acetyl-CoA + H2O + Oxaloacetate (R00351, EC 2.3.3.1, 2.3.3.5). Catalysed by citrate synthase: gltA (LFA_1362); 2-methylcitrate synthase: prpC (LFA_1590).
(2) Citrate => Isocitrate. Citrate <=> cis-Aconitate + H2O (R01325, EC 4.2.1.3). Catalysed by aconitate hydratase: acnA (LFA_1701), LFA_3593. Then: Isocitrate <=> cis-Aconitate + H2O (R01900, EC 4.2.1.3). Catalysed by aconitate hydratase: acnA, LFA_3593. Alternatively: Citrate <=> Isocitrate (R01324, EC 4.2.1.3). Catalysed by aconitate hydratase: acnA, LFA_3593.
(3) Isocitrate => 2-Oxoglutarate. Isocitrate + NADP+ <=> Oxalosuccinate + NADPH + H+ (R01899, EC 1.1.1.42). Catalysed by isocitrate dehydrogenase: icd (LFA_0861). Then: Oxalosuccinate <=> 2-Oxoglutarate + CO2 (R00268, EC 1.1.1.42). Catalysed by isocitrate dehydrogenase: icd. Alternatively: Isocitrate + NADP+ <=> 2-Oxoglutarate + CO2 + NADPH + H+ (R00267, EC 1.1.1.42). Catalysed by isocitrate dehydrogenase: icd.
(4) 2-Oxoglutarate + Enzyme N6-(lipoyl)lysine => [Dihydrolipoyllysine-residue succinyltransferase] S-succinyldihydrolipoyllysine. 2-Oxoglutarate + Thiamin diphosphate <=> 3-Carboxy-1-hydroxypropyl-ThPP + CO2 (R00621, EC 1.2.4.2). Catalysed by 2-oxoglutarate dehydrogenase E1 component: sucA (LFA_0428). Then: 3-Carboxy-1-hydroxypropyl-ThPP + Enzyme N6-(lipoyl)lysine <=> [Dihydrolipoyllysine-residue succinyltransferase] S-succinyldihydrolipoyllysine + Thiamin diphosphate (R03316, EC 1.2.4.2). Catalysed by 2-oxoglutarate dehydrogenase E1 component: sucA. Alternatively: 2-Oxoglutarate + Enzyme N6-(lipoyl)lysine <=> [Dihydrolipoyllysine-residue succinyltransferase] S-succinyldihydrolipoyllysine + CO2 (R01700, EC 1.2.4.2). Catalysed by 2-oxoglutarate dehydrogenase E1 component: sucA.
(5) [Dihydrolipoyllysine-residue succinyltransferase] S-succinyldihydrolipoyllysine => Succinyl-CoA + Enzyme N6-(dihydrolipoyl)lysine. Succinyl-CoA + Enzyme N6-(dihydrolipoyl)lysine <=> CoA + [Dihydrolipoyllysine-residue succinyltransferase] S-succinyldihydrolipoyllysine (R02570, EC 2.3.1.61). Catalysed by 2-oxoglutarate dehydrogenase E2 component (dihydrolipoamide succinyltransferase): sucB (LFA_0429).
(6) Enzyme N6-(dihydrolipoyl)lysine => Enzyme N6-(lipoyl)lysine. Enzyme N6-(dihydrolipoyl)lysine + NAD+ <=> Enzyme N6-(lipoyl)lysine + NADH + H+ (R07618, EC 1.8.1.4). Catalysed by dihydrolipoyl dehydrogenase: lpd (LFA_1519).
- Alternative to steps 4-5: 2-Oxoglutarate <=> Succinyl-CoA. 2 Reduced ferredoxin + Succinyl-CoA + CO2 + 2 H+ <=> 2 Oxidized ferredoxin + 2-Oxoglutarate + CoA (R01197, EC 1.2.7.11, 1.2.7.3). Catalysed by 2-oxoglutarate/2-oxoacid ferredoxin oxidoreductase subunit alpha: korA (LFA_1023); 2-oxoglutarate/2-oxoacid ferredoxin oxidoreductase subunit beta: LFA_1024.
(7) Succinyl-CoA <=> Succinate. ATP + Succinate + CoA <=> ADP + Orthophosphate + Succinyl-CoA (R00405, EC 6.2.1.5). Catalysed by succinyl-CoA synthetase alpha subunit: sucD (LFA_0431); succinyl-CoA synthetase beta subunit: sucC (LFA_0430).
(8) Succinate <=> Fumarate. Quinone + Succinate <=> Hydroquinone + Fumarate (R02164, EC 1.3.5.1). Catalysed by succinate dehydrogenase flavoprotein subunit: sdhA (LFA_0425); succinate dehydrogenase iron-sulfur subunit: sdhB (LFA_0426); succinate dehydrogenase cytochrome b subunit: sdhC (LFA_0423); succinate dehydrogenase membrane anchor subunit: sdhD (LFA_0424).
(9) Fumarate <=> (S)-Malate. (S)-Malate <=> Fumarate + H2O (R01082, EC 4.2.1.2). Catalysed by fumarate hydratase, class II: fumC (LFA_3710).
(10) (S)-Malate <=> Oxaloacetate. (S)-Malate + NAD+ <=> Oxaloacetate + NADH + H+ (R00342, EC 1.1.1.37). Catalysed by malate dehydrogenase: mdh (LFA_3252).

Methylcitrate cycle (module M00982, complete in this genome):
(1) Oxaloacetate + Propanoyl-CoA <=> 2-Methylcitrate. 2-Methylcitrate + CoA <=> Propanoyl-CoA + Oxaloacetate + H2O (R00931, EC 2.3.3.5). Catalysed by 2-methylcitrate synthase: prpC.
(2) 2-Methylcitrate => 2-Methyl-trans-aconitate. Reaction R11263. No gene is listed for this step.
(3) 2-Methyl-trans-aconitate => (Z)-But-2-ene-1,2,3-tricarboxylate. Reaction R11264. No gene is listed for this step.
- Alternative to steps 2-3: 2-Methylcitrate => (Z)-But-2-ene-1,2,3-tricarboxylate. 2-Methylcitrate <=> (Z)-But-2-ene-1,2,3-tricarboxylate + H2O (R04424, EC 4.2.1.79). Catalysed by 2-methylcitrate dehydratase: prpD (LFA_1589).
(4) (Z)-But-2-ene-1,2,3-tricarboxylate <=> (2S,3R)-3-Hydroxybutane-1,2,3-tricarboxylate. (2S,3R)-3-Hydroxybutane-1,2,3-tricarboxylate <=> (Z)-But-2-ene-1,2,3-tricarboxylate + H2O (R04425, EC 4.2.1.99). Catalysed by aconitate hydratase A / 2-methylisocitrate dehydratase: acnA.
(5) (2S,3R)-3-Hydroxybutane-1,2,3-tricarboxylate <=> Succinate. (2S,3R)-3-Hydroxybutane-1,2,3-tricarboxylate <=> Pyruvate + Succinate (R00409, EC 4.1.3.30). Catalysed by methylisocitrate lyase: prpB (LFA_1591).
(6) Succinate <=> Fumarate. Reaction R02164 (sdhA, sdhB, sdhC, sdhD), as in step 8 of module M00009.
(7) Fumarate <=> (S)-Malate. Reaction R01082 (fumC), as in step 9 of module M00009.
(8) (S)-Malate <=> Oxaloacetate. Reaction R00342 (mdh), as in step 10 of module M00009.

Entner-Doudoroff pathway, glucose-6P => glyceraldehyde-3P + pyruvate (module M00008, complete in this genome):
(1) beta-D-Glucose 6-phosphate => D-Glucono-1,5-lactone 6-phosphate. beta-D-Glucose 6-phosphate + NADP+ <=> D-Glucono-1,5-lactone 6-phosphate + NADPH + H+ (R02736, EC 1.1.1.363, 1.1.1.49). Catalysed by glucose-6-phosphate 1-dehydrogenase: zwf (LFA_2696).
(2) D-Glucono-1,5-lactone 6-phosphate => 6-Phospho-D-gluconate. D-Glucono-1,5-lactone 6-phosphate + H2O <=> 6-Phospho-D-gluconate (R02035, EC 3.1.1.31). Catalysed by 6-phosphogluconolactonase: LFA_2695.
(3) 6-Phospho-D-gluconate => 2-Dehydro-3-deoxy-6-phospho-D-gluconate. 6-Phospho-D-gluconate <=> 2-Dehydro-3-deoxy-6-phospho-D-gluconate + H2O (R02036, EC 4.2.1.12). Catalysed by phosphogluconate dehydratase: edd (LFA_2694).
(4) 2-Dehydro-3-deoxy-6-phospho-D-gluconate <=> D-Glyceraldehyde 3-phosphate + Pyruvate (R05605, EC 4.1.2.14). Catalysed by 2-dehydro-3-deoxyphosphogluconate aldolase / (4S)-4-hydroxy-2-oxoglutarate aldolase: LFA_1017, eda (LFA_2692).

Glycine cleavage system (module M00621, complete in this genome):
(1) Glycine + Lipoylprotein <=> [Protein]-S8-aminomethyldihydrolipoyllysine + CO2 (R03425, EC 1.4.4.2). Catalysed by glycine cleavage system P protein (glycine dehydrogenase) subunit 1: gcvPA (LFA_0171); glycine cleavage system P protein (glycine dehydrogenase) subunit 2: gcvPB (LFA_0169).
(2) [Protein]-S8-aminomethyldihydrolipoyllysine + Tetrahydrofolate <=> Dihydrolipoylprotein + 5,10-Methylenetetrahydrofolate + Ammonia (R04125, EC 2.1.2.10). Catalysed by glycine cleavage system T protein (aminomethyltransferase): gcvT (LFA_0173).
(3) Dihydrolipoylprotein => Lipoylprotein. Dihydrolipoylprotein + NAD+ <=> Lipoylprotein + NADH + H+ (R03815, EC 1.8.1.4). Catalysed by dihydrolipoyl dehydrogenase: lpd.
(4) From the substrate of step 2: Glycine + Tetrahydrofolate => Ammonia + 5,10-Methylenetetrahydrofolate. Glycine + Tetrahydrofolate + NAD+ <=> 5,10-Methylenetetrahydrofolate + Ammonia + CO2 + NADH + H+ (R01221, EC 1.4.1.27). Catalysed by glycine cleavage system P protein (glycine dehydrogenase) subunit 1: gcvPA; glycine cleavage system P protein (glycine dehydrogenase) subunit 2: gcvPB; dihydrolipoyl dehydrogenase: lpd; glycine cleavage system T protein (aminomethyltransferase): gcvT; glycine cleavage system H protein: gcvH (LFA_0172).

Serine biosynthesis, glycerate-3P => serine (module M00020, complete in this genome):
(1) 3-Phospho-D-glycerate => 3-Phosphonooxypyruvate. 3-Phospho-D-glycerate + NAD+ <=> 3-Phosphonooxypyruvate + NADH + H+ (R01513, EC 1.1.1.95). Catalysed by D-3-phosphoglycerate dehydrogenase / 2-oxoglutarate reductase: LFA_3552.
(2) 3-Phosphonooxypyruvate => O-Phospho-L-serine. O-Phospho-L-serine + 2-Oxoglutarate <=> 3-Phosphonooxypyruvate + L-Glutamate (R04173, EC 2.6.1.52). Catalysed by phosphoserine aminotransferase: serC (LFA_1364), serC (LFA_3554).
(3) O-Phospho-L-serine => L-Serine. O-Phospho-L-serine + H2O <=> L-Serine + Orthophosphate (R00582, EC 3.1.3.3). Catalysed by phosphoserine phosphatase: LFA_3553.

Phosphate acetyltransferase-acetate kinase pathway, acetyl-CoA => acetate (module M00579, complete in this genome):
(1) Acetyl-CoA <=> Acetyl phosphate. Acetyl-CoA + Orthophosphate <=> CoA + Acetyl phosphate (R00230, EC 2.3.1.8). Catalysed by phosphate acetyltransferase: pta (LFA_3122), LFA_pA0055.
(2) Acetyl phosphate <=> Acetate. ATP + Acetate <=> ADP + Acetyl phosphate (R00315, EC 2.7.2.1). Catalysed by acetate kinase: ackA (LFA_3123), ackA (LFA_pA0056).

Reductive citrate cycle (Arnon-Buchanan cycle) (module M00173, partly present):
(1) Acetyl-CoA <=> Pyruvate. 2 Reduced ferredoxin + Acetyl-CoA + CO2 + 2 H+ <=> 2 Oxidized ferredoxin + Pyruvate + CoA (R01196, EC 1.2.7.11). Catalysed by 2-oxoglutarate/2-oxoacid ferredoxin oxidoreductase subunit alpha: korA; 2-oxoglutarate/2-oxoacid ferredoxin oxidoreductase subunit beta: LFA_1024.
(2) Pyruvate => Phosphoenolpyruvate. ATP + Pyruvate + H2O <=> AMP + Phosphoenolpyruvate + Orthophosphate (R00199, EC 2.7.9.2). Catalysed by pyruvate, water dikinase: pps (LFA_0845).
(3) Phosphoenolpyruvate => Oxaloacetate. Reaction R00345. No gene is listed for this step.
- Alternative to steps 2-3: Pyruvate => Oxaloacetate. ATP + Pyruvate + HCO3- <=> ADP + Orthophosphate + Oxaloacetate (R00344, EC 6.4.1.1). Catalysed by pyruvate carboxylase subunit A: cfiB (LFA_0408); pyruvate carboxylase subunit B: pycB (LFA_2657).
(4) Oxaloacetate <=> (S)-Malate. Reaction R00342 (mdh), as in step 10 of module M00009.
(5) (S)-Malate <=> Fumarate. Reaction R01082 (fumC), as in step 9 of module M00009.
(6) Fumarate <=> Succinate. Reaction R02164 (sdhA, sdhB, sdhC, sdhD), as in step 8 of module M00009.
(7) Succinate <=> Succinyl-CoA. Reaction R00405 (sucD, sucC), as in step 7 of module M00009.
(8) Succinyl-CoA <=> 2-Oxoglutarate. Reaction R01197 (korA, LFA_1024), as in the alternative to steps 4-5 of module M00009.
(9) 2-Oxoglutarate <=> Isocitrate. Reaction R00267 (icd), as in step 3 of module M00009.
(10) Isocitrate => cis-Aconitate. Reaction R01900 (acnA, LFA_3593), as in step 2 of module M00009.
(11) cis-Aconitate => Citrate. Reaction R01325 (acnA, LFA_3593), as in step 2 of module M00009.
(12) Citrate => (3S)-Citryl-CoA. Reaction R01322. No gene is listed for this step.
(13) (3S)-Citryl-CoA => Oxaloacetate + Acetyl-CoA. Reaction R00354. No gene is listed for this step.

Reductive pentose phosphate cycle (Calvin cycle) (module M00165, partly present):
(1) CO2 + D-Ribulose 1,5-bisphosphate => 3-Phospho-D-glycerate. Reaction R00024. No gene is listed for this step.
(2) 3-Phospho-D-glycerate <=> 3-Phospho-D-glyceroyl phosphate. Reaction R01512 (pgk), as in step 7 of module M00001.
(3) 3-Phospho-D-glyceroyl phosphate <=> D-Glyceraldehyde 3-phosphate. Reaction R01061 (epd), as in step 6 of module M00001.
(4) D-Glyceraldehyde 3-phosphate <=> Glycerone phosphate. Reaction R01015 (tpi), as in step 5 of module M00001.
(5) D-Glyceraldehyde 3-phosphate + Glycerone phosphate <=> D-Fructose 1,6-bisphosphate. Reaction R01068 (LFA_2653), as in step 4 of module M00001.
(6) D-Fructose 1,6-bisphosphate => D-Fructose 6-phosphate. Reaction R00762. No gene is listed for this step.
(7) D-Fructose 6-phosphate + D-Glyceraldehyde 3-phosphate <=> D-Erythrose 4-phosphate + D-Xylulose 5-phosphate (R01067, EC 2.2.1.1). Catalysed by transketolase: tktA (LFA_0199).
(8) D-Erythrose 4-phosphate + Glycerone phosphate => Sedoheptulose 1,7-bisphosphate. Sedoheptulose 1,7-bisphosphate <=> Glycerone phosphate + D-Erythrose 4-phosphate (R01829, EC 4.1.2.13). Catalysed by fructose-bisphosphate aldolase, class I: LFA_2653.
(9) From the product of step 7: D-Erythrose 4-phosphate + D-Fructose 6-phosphate <=> Sedoheptulose 7-phosphate + D-Glyceraldehyde 3-phosphate. Reaction R08575. No gene is listed for this step.
(10) From the product of step 8: Sedoheptulose 1,7-bisphosphate => Sedoheptulose 7-phosphate. Reaction R01845. No gene is listed for this step.
(11) Sedoheptulose 7-phosphate + D-Glyceraldehyde 3-phosphate <=> D-Ribose 5-phosphate + D-Xylulose 5-phosphate (R01641, EC 2.2.1.1). Catalysed by transketolase: tktA.
(12) D-Ribose 5-phosphate <=> D-Ribulose 5-phosphate (R01056, EC 5.3.1.6). Catalysed by ribose 5-phosphate isomerase A: rpiA (LFA_0119); ribose 5-phosphate isomerase B: LFA_0671.
(13) From the product of step 11: D-Xylulose 5-phosphate <=> D-Ribulose 5-phosphate. D-Ribulose 5-phosphate <=> D-Xylulose 5-phosphate (R01529, EC 5.1.3.1). Catalysed by ribulose-phosphate 3-epimerase: rpe (LFA_2840).
(14) D-Ribulose 5-phosphate => D-Ribulose 1,5-bisphosphate. Reaction R01523. No gene is listed for this step.

Further reactions:
- Acetyl-CoA => Malonyl-CoA. ATP + Acetyl-CoA + HCO3- <=> ADP + Orthophosphate + Malonyl-CoA (R00742, EC 6.4.1.2). Catalysed by acetyl-CoA carboxylase, biotin carboxylase subunit: accC (LFA_2660); acetyl-CoA carboxylase carboxyl transferase subunit alpha: accA (LFA_0814); acetyl-CoA carboxylase carboxyl transferase subunit beta: accD (LFA_1267); acetyl-CoA carboxylase biotin carboxyl carrier protein: accB (LFA_2659).
- 3-Hydroxypropionyl-CoA => Propenoyl-CoA. 3-Hydroxypropionyl-CoA <=> Propenoyl-CoA + H2O (R03045, EC 4.2.1.17). Catalysed by 3-hydroxyacyl-CoA dehydrogenase / enoyl-CoA hydratase / 3-hydroxybutyryl-CoA epimerase: LFA_1651.
- Crotonoyl-CoA <=> (S)-3-Hydroxybutanoyl-CoA. (S)-3-Hydroxybutanoyl-CoA <=> Crotonoyl-CoA + H2O (R03026, EC 4.2.1.150, 4.2.1.17). Catalysed by short-chain-enoyl-CoA hydratase: LFA_0933; 3-hydroxyacyl-CoA dehydrogenase / enoyl-CoA hydratase / 3-hydroxybutyryl-CoA epimerase: LFA_1651.
- (S)-3-Hydroxybutanoyl-CoA <=> Acetoacetyl-CoA. (S)-3-Hydroxybutanoyl-CoA + NAD+ <=> Acetoacetyl-CoA + NADH + H+ (R01975, EC 1.1.1.35). Catalysed by 3-hydroxyacyl-CoA dehydrogenase / enoyl-CoA hydratase / 3-hydroxybutyryl-CoA epimerase: LFA_1651; 3-hydroxyacyl-CoA dehydrogenase: LFA_1279.
- Acetoacetyl-CoA <=> Acetyl-CoA. 2 Acetyl-CoA <=> CoA + Acetoacetyl-CoA (R00238, EC 2.3.1.9). Catalysed by acetyl-CoA C-acetyltransferase: LFA_0040, thlA (LFA_0052), fadI (LFA_1652), AAT (LFA_1969).
- Acetoacetyl-CoA <=> (R)-3-Hydroxybutanoyl-CoA. (R)-3-Hydroxybutanoyl-CoA + NADP+ <=> Acetoacetyl-CoA + NADPH + H+ (R01977, EC 1.1.1.36). Catalysed by acetoacetyl-CoA reductase: fabG (LFA_0455), phbB (LFA_0456), phbB (LFA_pA0064), phbB (LFA_pA0094).
- Hydrogen peroxide => Oxygen. 2 Hydrogen peroxide <=> Oxygen + 2 H2O (R00009, EC 1.11.1.6). Catalysed by catalase: katA (LFA_0878).
- Glycine => L-Serine. 5,10-Methylenetetrahydrofolate + Glycine + H2O <=> Tetrahydrofolate + L-Serine (R00945, EC 2.1.2.1). Catalysed by glycine hydroxymethyltransferase: glyA (LFA_2111).
- beta-D-Glucose 6-phosphate => D-Glucono-1,5-lactone 6-phosphate. beta-D-Glucose 6-phosphate + NAD+ <=> D-Glucono-1,5-lactone 6-phosphate + NADH + H+ (R10907, EC 1.1.1.363). Catalysed by glucose-6-phosphate 1-dehydrogenase: zwf.
- (S)-Malate <=> Pyruvate. (S)-Malate + NAD+ <=> Pyruvate + CO2 + NADH + H+ (R00214, EC 1.1.1.38). Catalysed by malate dehydrogenase (oxaloacetate-decarboxylating): maeA (LFA_1225), sfcA (LFA_1712).
- Acetate => Acetyl-CoA. ATP + Acetate + CoA <=> AMP + Diphosphate + Acetyl-CoA (R00235, EC 6.2.1.1). Catalysed by acetyl-CoA synthetase: acs (LFA_0184).
- 10-Formyltetrahydrofolate => 5,10-Methenyltetrahydrofolate. 5,10-Methenyltetrahydrofolate + H2O <=> 10-Formyltetrahydrofolate + H+ (R01655, EC 3.5.4.9). Catalysed by methylenetetrahydrofolate dehydrogenase (NADP+) / methenyltetrahydrofolate cyclohydrolase: folD (LFA_1243).
- 5,10-Methenyltetrahydrofolate => 5,10-Methylenetetrahydrofolate. 5,10-Methylenetetrahydrofolate + NADP+ <=> 5,10-Methenyltetrahydrofolate + NADPH (R01220, EC 1.5.1.5). Catalysed by methylenetetrahydrofolate dehydrogenase (NADP+) / methenyltetrahydrofolate cyclohydrolase: folD.
- 3-Oxopropanoate => Acetyl-CoA. 3-Oxopropanoate + CoA + NAD+ <=> Acetyl-CoA + CO2 + NADH + H+ (R00705, EC 1.2.1.18, 1.2.1.27). Catalysed by malonate-semialdehyde dehydrogenase (acetylating) / methylmalonate-semialdehyde dehydrogenase: mmsA (LFA_0186).
- 3-Oxopropanoate => Acetyl-CoA. 3-Oxopropanoate + CoA + NADP+ <=> Acetyl-CoA + CO2 + NADPH + H+ (R00706, EC 1.2.1.18). Catalysed by malonate-semialdehyde dehydrogenase (acetylating) / methylmalonate-semialdehyde dehydrogenase: mmsA.
- (S)-Malate <=> Pyruvate + CO2. (S)-Malate + NADP+ <=> Pyruvate + CO2 + NADPH + H+ (R00216, EC 1.1.1.40). Catalysed by malate dehydrogenase (oxaloacetate-decarboxylating)(NADP+): LFA_3148.
- O-Acetyl-L-serine + Hydrogen sulfide => L-Cysteine. O-Acetyl-L-serine + Hydrogen sulfide <=> L-Cysteine + Acetate (R00897, EC 2.5.1.47). Catalysed by cysteine synthase: cysK (LFA_3723).
- Pyruvate => Acetyl-CoA. Pyruvate + CoA + NAD+ <=> Acetyl-CoA + CO2 + NADH + H+ (R00209, EC 1.2.1.104). Catalysed by pyruvate dehydrogenase E1 component: aceE (LFA_1521); dihydrolipoyl dehydrogenase: lpd; pyruvate dehydrogenase E2 component (dihydrolipoyllysine-residue acetyltransferase): aceF (LFA_1520).
- Crotonoyl-CoA => Butanoyl-CoA. Butanoyl-CoA + NAD+ <=> Crotonoyl-CoA + NADH + H+ (R01171, EC 1.3.1.44). Catalysed by enoyl-[acyl-carrier protein] reductase / trans-2-enoyl-CoA reductase (NAD+): LFA_0887.
- 2-Oxoglutarate => Succinyl-CoA. 2-Oxoglutarate + CoA + NAD+ <=> Succinyl-CoA + CO2 + NADH + H+ (R08549, EC 1.2.1.105). Catalysed by 2-oxoglutarate dehydrogenase E1 component: sucA; dihydrolipoyl dehydrogenase: lpd; 2-oxoglutarate dehydrogenase E2 component (dihydrolipoamide succinyltransferase): sucB.
- alpha-D-Glucose 6-phosphate <=> beta-D-Fructose 6-phosphate (R02740, EC 5.3.1.9). Catalysed by glucose-6-phosphate isomerase: pgi.
- L-Serine => Ammonia + Pyruvate. L-Serine <=> Pyruvate + Ammonia (R00220, EC 4.3.1.17, 4.3.1.19). Catalysed by L-serine dehydratase: tdcG (LFA_0818); threonine dehydratase: tdcB (LFA_2219).
- Formate => CO2. Formate + NAD+ <=> H+ + CO2 + NADH (R00519, EC 1.17.1.9). Catalysed by formate dehydrogenase: LFA_0294.
- Formaldehyde => Formate. S-Formylglutathione + H2O <=> Formate + Glutathione (R00527, EC 3.1.2.12). Catalysed by S-formylglutathione hydrolase: frmC (LFA_0063).
- Formaldehyde => Formate. S-(Hydroxymethyl)glutathione + NAD+ <=> S-Formylglutathione + NADH + H+ (R06983, EC 1.1.1.284). Catalysed by S-(hydroxymethyl)glutathione dehydrogenase / alcohol dehydrogenase: adhI (LFA_0064).
- Links beta-D-Glucose and D-Glucono-1,5-lactone. beta-D-Glucose + NAD+ <=> D-Glucono-1,5-lactone + NADH + H+ (R01520, EC 1.1.1.47). Catalysed by glucose 1-dehydrogenase: LFA_3434.
- Links beta-D-Glucose and D-Glucono-1,5-lactone. beta-D-Glucose + NADP+ <=> D-Glucono-1,5-lactone + NADPH + H+ (R01521, EC 1.1.1.47). Catalysed by glucose 1-dehydrogenase: LFA_3434.

Modules complete in this genome:
- Serine biosynthesis, glycerate-3P => serine (M00020)
- Citrate cycle, first carbon oxidation, oxaloacetate => 2-oxoglutarate (M00010)
- Citrate cycle, second carbon oxidation, 2-oxoglutarate => oxaloacetate (M00011)
- Glycolysis, core module involving three-carbon compounds (M00002)
- Glycolysis (Embden-Meyerhof pathway), glucose => pyruvate (M00001)
- Entner-Doudoroff pathway, glucose-6P => glyceraldehyde-3P + pyruvate (M00008)
- Citrate cycle (TCA cycle, Krebs cycle) (M00009)
- Glycine cleavage system (M00621)
- Phosphate acetyltransferase-acetate kinase pathway, acetyl-CoA => acetate (M00579)
- Pyruvate oxidation, pyruvate => acetyl-CoA (M00307)
- Methylcitrate cycle (M00982)
